One subsystem of KB18 (AGStecher/OMM12-Resource), a genome-scale metabolic model of Acutalibacter muris: 11 reactions and 2 genes.

- Phosphate + Adenosine <-> Ribose 1-phosphate + Adenine in the cytosol. Adenosine:phosphate alpha-D-ribosyltransferase (EC 2.4.2.1), encoded by QQR30628_1.
- Phosphate + Deoxyadenosine <-> Adenine + deoxyribose-1-phosphate in the cytosol. Deoxyadenosine:orthophosphate ribosyltransferase (EC 2.4.2.1), encoded by QQR30628_1.
- Phosphate + Deoxyguanosine <-> deoxyribose-1-phosphate + Guanine in the cytosol. Deoxyguanosine:orthophosphate ribosyltransferase (EC 2.4.2.2, 2.4.2.4), encoded by QQR28816_1 or QQR30628_1.
- Phosphate + Guanosine <-> Ribose 1-phosphate + Guanine in the cytosol. guanosine:phosphate alpha-D-ribosyltransferase (EC 2.4.2.1), encoded by QQR30628_1.
- Phosphate + Inosine <-> Ribose 1-phosphate + HYXN in the cytosol. inosine:phosphate alpha-D-ribosyltransferase (EC 2.4.2.1), encoded by QQR30628_1.
- Phosphate + Deoxyinosine <-> deoxyribose-1-phosphate + HYXN in the cytosol. Deoxyinosine:orthophosphate ribosyltransferase (EC 2.4.2.2, 2.4.2.4), encoded by QQR28816_1 or QQR30628_1.
- Phosphate + Deoxyuridine <-> Uracil + deoxyribose-1-phosphate in the cytosol. deoxyuridine:orthophosphate 2-deoxy-D-ribosyltransferase (EC 2.4.2.2, 2.4.2.4), encoded by QQR28816_1 or QQR30628_1.
- Phosphate + Nebularine <-> Ribose 1-phosphate + Purine in the cytosol. purine-nucleoside:phosphate ribosyltransferase (EC 2.4.2.1), encoded by QQR30628_1.
- Phosphate + N-Ribosylnicotinamide -> H+ + Ribose 1-phosphate + Nicotinamide in the cytosol. N-Ribosylnicotinamide:orthophosphate ribosyltransferase (EC 2.4.2.1), encoded by QQR30628_1.
- Phosphate + Nicotinate D-ribonucleoside -> H+ + Ribose 1-phosphate + Niacin in the cytosol. Nicotinate D-ribonucleoside:orthophosphate ribosyltransferase (EC 2.4.2.1), encoded by QQR30628_1.
- Phosphate + Xanthosine -> Ribose 1-phosphate + XAN in the cytosol. Xanthosine:orthophosphate ribosyltransferase (EC 2.4.2.1), encoded by QQR30628_1.

Genes: QQR30628_1, QQR28816_1

Subsystem: fluoroacetate and fluorothreonine biosynthesis